One subsystem of reduced_model_S23 (LewisLabUCSD/iCHO3K), a genome-scale metabolic model of an organism or community that the file does not name: 75 reactions and 51 genes.

1. GMP synthase
   atp c10h12n5o13p3 + ammonium + xanthosine 5'-phosphate => amp c10h12n5o7p + 2 H+ + diphosphate + gmp c10h12n5o8p  (cytosol)
   Genes: Gmps

2. Cholesterol 25-Hydroxylase
   o2 + H+ + NADPH + chsterol c => h2o + NADP+ + 25-hydroxycholesterol  (endoplasmic reticulum)
   Genes: Ch25h

3. Cholest-5-ene-3beta,7alpha-diol:NAD+ 3-oxidoreductase Bile acid biosynthesis EC:1.1.1.181
   NADP+ + 25-hydroxycholesterol <=> H+ + NADPH + 7alpha-hydroxycholest-4-en-3-one  (endoplasmic reticulum)
   Genes: Hsd3b7

4. sterol 12-alpha-hydroxylase, EC 1.14.13.95
   o2 + H+ + NADPH + 7alpha-hydroxycholest-4-en-3-one => h2o + NADP+ + 7alpha,12alpha-dihydroxycholest-4-en-3-one  (endoplasmic reticulum)
   Genes: LOC100770995

5. Active transport
   h2o [endoplasmic reticulum] + atp c10h12n5o13p3 [endoplasmic reticulum] + 7alpha,12alpha-dihydroxycholest-4-en-3-one [endoplasmic reticulum] => H+ [endoplasmic reticulum] + adp c10h12n5o10p2 [endoplasmic reticulum] + phosphate [endoplasmic reticulum] + 7alpha,12alpha-dihydroxycholest-4-en-3-one [cytosol]

6. aldo-keto reductase family 1, member D1 (delta 4-3-ketosteroid-5-beta-reductase), EC 1.3.99.6
   H+ + NADPH + 7alpha,12alpha-dihydroxycholest-4-en-3-one => NADP+ + 7alpha,12alpha-dihydroxy-5beta-cholestan-3-one  (cytosol)
   Genes: Akr1d1

7. aldo-keto reductase family 1, member C4 (chlordecone reductase; 3-alpha hydroxysteroid dehydrogenase, type I; dihydrodiol dehydrogenase 4), EC 1.1.1.50
   H+ + NADH + 7alpha,12alpha-dihydroxy-5beta-cholestan-3-one => NAD+ + 3alpha,7alpha,12alpha-trihydroxy-5beta-cholestane  (cytosol)
   Genes: LOC100770100

8. GapFill-R04807
   H+ + o2 + NADPH + 3alpha,7alpha,12alpha-trihydroxy-5beta-cholestane <=> h2o + NADP+ + 5beta-Cholestane-3alpha,7alpha,12alpha,26-tetrol  (cytosol)
   Genes: LOC100751584

9. RE2625
   NAD+ + 5beta-Cholestane-3alpha,7alpha,12alpha,26-tetrol <=> H+ + NADH + (25R)-3alpha,7alpha,12alpha-trihydroxy-5beta-cholestan-26-al  (cytosol)

10. Aldehyde Dehydrogenase (NAD+)
   2 H+ + NADH + 3alpha,7alpha,12alpha-trihydroxy-5beta-cholestanoate <=> h2o + NAD+ + (25R)-3alpha,7alpha,12alpha-trihydroxy-5beta-cholestan-26-al  (cytosol)
   Genes: Aldh9a1 or LOC100757371

11. Alpha-Methylacyl Coenzyme A Racemase
   (25r)-3alpha,7alpha,12alpha-trihydroxy-5beta-cholestan-26-oyl coenzyme a => (25s)-3alpha,7alpha,12alpha-trihydroxy-5beta-cholestan-26-oyl coenzyme a  (mitochondrion)
   Genes: LOC100758278

12. Acyl Coenzyme A Oxidase
   o2 + (25s)-3alpha,7alpha,12alpha-trihydroxy-5beta-cholestan-26-oyl coenzyme a => hydrogen peroxide + 3alpha,7alpha,12alpha-trihydroxy-5beta-cholest-24-enoyl coenzyme a  (mitochondrion)
   Genes: Acox3 or Acox1

13. Propanoyl Coenzyme A C-Acyltransferase
   CoA + 3a,7a,12a-trihydroxy-5b-24-oxocholestanoyl coenzyme a => propanoyl-coa + choloyl-coa(4-)  (mitochondrion)
   Genes: LOC100754813 or Scp2 or Myo5b

14. RE1834
   h2o + choloyl-coa(4-) <=> CoA + H+ + cholate c  (mitochondrion)
   Genes: LOC100772859 or Acot7

15. RE2649
   h2o + propanoyl-coa => CoA + H+ + propionate (n-c3:0)  (mitochondrion)
   Genes: LOC100753522 or Acot7

16. Cholesterol 24-Hydroxylase
   H+ + o2 + NADPH + chsterol c => h2o + NADP+ + 24-hydroxycholesterol  (cytosol)
   Genes: LOC100769865

17. 24-Hydroxycholesterol 7Alpha-Hydroxylase
   H+ + o2 + NADPH + 24-hydroxycholesterol => h2o + NADP+ + 7-alpha,24(s)-dihydroxycholesterol  (cytosol)
   Genes: LOC100759356

18. Cholest-5-Ene-3Beta, 7Alpha-Diol 3Beta-Dehydrogenase
   NAD+ + 7-alpha,24(s)-dihydroxycholesterol => H+ + NADH + 7alpha,24-dihydroxycholest-4-en-3-one  (cytosol)
   Genes: Hsd3b7

19. 7Alpha-Hydroxycholest-4-En-3-One 12Alpha-Hydroxylase
   H+ + o2 + NADPH + 7alpha,24-dihydroxycholest-4-en-3-one => h2o + NADP+ + 4-cholesten-7',12',24-triol-3-one  (cytosol)
   Genes: LOC100770995

20. Delta4-3-Oxosteroid 5Beta-Reductase
   H+ + NADPH + 4-cholesten-7',12',24-triol-3-one => NADP+ + 7alpha,24-Dihydroxy-5beta-cholestan-3-one  (cytosol)
   Genes: Akr1d1

21. 3Alpha-Hydroxysteroid 3-Dehydrogenase (Si-Specific)
   H+ + NADPH + 7alpha,24-Dihydroxy-5beta-cholestan-3-one => NADP+ + 5beta-cholestan-3alpha,7alpha,12alpha,24(s)-tetrol  (cytosol)
   Genes: LOC100770100

22. 3Alpha-Hydroxysteroid 3-Dehydrogenase (Si-Specific)
   H+ + NADPH + 7alpha,24-Dihydroxy-5beta-cholestan-3-one => NADP+ + 5beta-cholestane-3alpha,7alpha,24-triol  (cytosol)
   Genes: LOC100770100

23. Cholestanetriol 26-Monooxygenase
   5 H+ + 3 o2 + 6 reduced + 5beta-cholestan-3alpha,7alpha,12alpha,24(s)-tetrol => 4 h2o + 6 oxidized + 5beta-cholestan-3alpha,7alpha,12alpha,24(s),27-pentol  (mitochondrion)
   Genes: LOC100751584

24. Cholestanetriol 26-Monooxygenase
   5 H+ + 3 o2 + 6 reduced + 5beta-cholestan-3alpha,7alpha,12alpha,24(s),27-pentol => 4 h2o + 6 oxidized + 3alpha,7alpha,12alpha,24-tetrahydroxy-5beta-cholestan-26-al  (mitochondrion)
   Genes: LOC100751584

25. Cholestanetriol 26-Monooxygenase
   5 H+ + 3 o2 + 6 reduced + 3alpha,7alpha,12alpha,24-tetrahydroxy-5beta-cholestan-26-al => 4 h2o + 6 oxidized + tetrahca  (mitochondrion)
   Genes: LOC100751584

26. RE1804M
   5 H+ [cytosol] + 3 o2 [cytosol] + 3alpha,7alpha,26-trihydroxy-5beta-cholestane [mitochondrion] + 6 reduced [cytosol] <=> 4 h2o [mitochondrion] + 6 oxidized [mitochondrion] + 3alpha,7alpha-dihydroxy-5beta-cholestan-26-al [mitochondrion]
   Genes: LOC100751584

27. RE2625M
   5 H+ [cytosol] + 3 o2 [cytosol] + 6 reduced [cytosol] + 5beta-Cholestane-3alpha,7alpha,12alpha,26-tetrol [mitochondrion] <=> 4 h2o [mitochondrion] + 6 oxidized [mitochondrion] + (25R)-3alpha,7alpha,12alpha-trihydroxy-5beta-cholestan-26-al [mitochondrion]
   Genes: LOC100751584

28. RE2626M
   5 H+ + 3 o2 + 6 reduced + (25R)-3alpha,7alpha,12alpha-trihydroxy-5beta-cholestan-26-al <=> 4 h2o + 3alpha,7alpha,12alpha-trihydroxy-5beta-cholestanoate + 6 oxidized  (mitochondrion)
   Genes: LOC100751584

29. 5-beta-cholestane-3-alpha,7-alpha,12-alpha-triol 27-hydroxylase, EC 1.14.13.15
   h2o + NADP+ + 3alpha,7alpha,12alpha-trihydroxy-5beta-cholestan-26-al <=> 2 H+ + NADPH + 3alpha,7alpha,12alpha-trihydroxy-5beta-cholestanoate  (mitochondrion)
   Genes: LOC100751584 and Fdx1 and Fdxr

30. Aldehyde Dehydrogenase (NAD+)
   2 H+ + NADH + 3alpha,7alpha,12alpha-trihydroxy-5beta-cholestanoate => h2o + NAD+ + (25R)-3alpha,7alpha,12alpha-trihydroxy-5beta-cholestan-26-al  (mitochondrion)
   Genes: Aldh2 or Aldh1b1 or Aldh7a1

31. RE1807
   h2o + NADP+ + 3alpha,7alpha-dihydroxy-5beta-cholestan-26-al <=> 2 H+ + NADPH + 3alpha,7alpha-dihydroxy-5beta-cholestanate  (mitochondrion)
   Genes: LOC100751584 and Fdx1 and Fdxr

32. Cholestanetriol 26-Monooxygenase
   5 H+ + 3 o2 + 6 reduced + 5beta-cholestane-3alpha,7alpha,24-triol => 4 h2o + 6 oxidized + 5beta-cholestane-3alpha,7alpha,24,26-tetrol  (mitochondrion)
   Genes: LOC100751584

33. Cholestanetriol 26-Monooxygenase
   5 H+ + 3 o2 + 6 reduced + 5beta-cholestane-3alpha,7alpha,24,26-tetrol => 4 h2o + 6 oxidized + 3alpha,7alpha,24-trihydroxy-5beta-cholestan-26-al  (mitochondrion)
   Genes: LOC100751584

34. Cholestanetriol 26-Monooxygenase
   5 H+ + 3 o2 + 6 reduced + 3alpha,7alpha,24-trihydroxy-5beta-cholestan-26-al => 4 h2o + 6 oxidized + 3,7,24thca  (mitochondrion)
   Genes: LOC100751584

35. Cholate Coenzyme A Ligase
   atp c10h12n5o13p3 + CoA + tetrahca => amp c10h12n5o7p + diphosphate + h2o + 25(r)tetrahca coenzyme a  (cytosol)
   Genes: Slc27a5 or Slc27a2

36. Cholate Coenzyme A Ligase
   atp c10h12n5o13p3 + H+ + CoA + hydroxide ion ho + 3,7,24thca => amp c10h12n5o7p + diphosphate + h2o + 3,7,24thca coenzyme a  (cytosol)
   Genes: Slc27a5 or Slc27a2

37. Alpha-Methylacyl Coenzyme A Racemase
   25(r)tetrahca coenzyme a => 3alpha,7alpha,12alpha,24-tetrahydroxy-5beta-cholestanoyl-coa  (peroxisome)
   Genes: LOC100758278

38. hydroxysteroid (17-beta) dehydrogenase 4
   NAD+ + 3alpha,7alpha,12alpha,24-tetrahydroxy-5beta-cholestanoyl-coa => H+ + NADH + 3alpha,7alpha,12alpha-trihydroxy-5beta-24-oxocholestanoyl-coa  (peroxisome)
   Genes: Hsd17b4

39. peroxisomal thiolase 2, EC 2.3.1.176
   CoA + 3alpha,7alpha,12alpha-trihydroxy-5beta-24-oxocholestanoyl-coa => choloyl-coa(4-) + propanoyl-coa  (peroxisome)
   Genes: Scp2

40. RE1834
   h2o + choloyl-coa(4-) <=> H+ + CoA + cholate c  (peroxisome)
   Genes: LOC100761464 or LOC100773433 or Baat

41. Propanoyl Coenzyme A:Acetyl Coenzyme A C-Acyltransferase Bile Acid Biosynthesis
   4 H+ + chenodeoxycholoyl coenzyme a + propanoyl-coa => h2o + CoA + 3alpha,7alpha-dihydroxy-5beta-cholestanoyl-coa  (peroxisome)
   Genes: (Acaa2 and Hadhb) or (Hadhb and LOC100754813)

42. alpha-methylacyl-CoA oxidase
   0.5 o2 + 3alpha,7alpha-dihydroxy-5beta-cholestanoyl-coa => h2o + 3alpha,7alpha-dihydroxy-5beta-cholest-24-enoyl-coa  (peroxisome)
   Genes: Acox2 or LOC100758278

43. acyl-Coenzyme A oxidase 2, branched chain
   0.5 o2 + FADH2 + 3alpha,7alpha-dihydroxy-5beta-cholest-24-enoyl-coa => FAD + 3alpha,7alpha,24-trihydroxy-5beta-cholestanoyl-coa  (peroxisome)
   Genes: Acox2

44. Hydroxysteroid (17-Beta) Dehydrogenase 4
   o2 + 2 H+ + 2 NADPH + 3alpha,7alpha,24-trihydroxy-5beta-cholestanoyl-coa => 3 h2o + 2 NADP+ + 3alpha,7alpha-dihydroxy-5beta-cholest-24-enoyl-coa  (peroxisome)
   Genes: Hsd17b4

45. 3Alpha, 7Alpha, 12Alpha-Trihydroxy-5Beta-Cholest-24-Enoyl Coenzyme A Hydratase
   h2o + 3alpha,7alpha-dihydroxy-5beta-cholest-24-enoyl-coa => 3alpha,7alpha,24-trihydroxy-5beta-cholestanoyl-coa  (peroxisome)
   Genes: Hsd17b4

46. 3Alpha, 7Alpha, 12Alpha-Trihydroxy-5Beta-Cholest-24-Enoyl Coenzyme A Hydratase
   NAD+ + 3alpha,7alpha,24-trihydroxy-5beta-cholestanoyl-coa => H+ + NADH + 3alpha,7alpha-dihydroxy-24-oxo-5beta-cholestanoyl coenzyme a  (peroxisome)
   Genes: Hsd17b4

47. Propanoyl Coenzyme A C-Acyltransferase
   CoA + 3alpha,7alpha-dihydroxy-24-oxo-5beta-cholestanoyl coenzyme a => chenodeoxycholoyl coenzyme a + propanoyl-coa  (peroxisome)
   Genes: LOC100754813 or Scp2 or Myo5b

48. bile acid Coenzyme A: amino acid N-acyltransferase, EC 2.3.1.65
   taurine c2h7no3s + chenodeoxycholoyl coenzyme a <=> CoA + taurochenodeoxycholate  (peroxisome)
   Genes: Baat

49. RE2649
   h2o + propanoyl-coa <=> H+ + CoA + propionate  (peroxisome)
   Genes: LOC100761464 or LOC100773433 or Baat

50. hydroxysteroid (17-beta) dehydrogenase 4
   h2o + NADP+ + 3alpha,7alpha-dihydroxy-5beta-cholest-24-enoyl-coa => H+ + NADPH + 3alpha,7alpha-dihydroxy-5beta-24-oxocholestanoyl-coa  (peroxisome)
   Genes: Hsd17b4

51. peroxisomal thiolase 2
   CoA + 3alpha,7alpha-dihydroxy-5beta-24-oxocholestanoyl-coa => chenodeoxycholoyl coenzyme a + propanoyl-coa  (peroxisome)
   Genes: Scp2

52. Alpha-Methylacyl Coenzyme A Racemase
   3alpha,7alpha-dihydroxy-5beta-cholestanoyl-coa <=> 25(s)dhca coenzyme a  (peroxisome)
   Genes: LOC100758278

53. 3Alpha, 7Alpha, 12Alpha-Trihydroxy-5Beta-Cholestanoyl Coenzyme A 24-Hydroxylase
   o2 + 25(s)dhca coenzyme a => hydrogen peroxide + 3alpha,7alpha-dihydroxy-5beta-cholest-24-enoyl-coa  (peroxisome)
   Genes: Acox2

54. Propionyl Coenzyme A C2-Trimethyltridecanoyltransferase
   o2 + CoA + 3alpha,7alpha-dihydroxy-5beta-cholestanoyl-coa => h2o + chenodeoxycholoyl coenzyme a + propanoyl-coa  (peroxisome)
   Genes: Scp2

55. Alpha-Methylacyl Coenzyme A Racemase
   3,7,24thca coenzyme a => 3alpha,7alpha,24-trihydroxy-5beta-cholestanoyl-coa  (peroxisome)
   Genes: LOC100758278

56. 5-beta-cholestane-3-alpha,7-alpha,12-alpha-triol 27-hydroxylase
   NADP+ + 5beta-Cholestane-3alpha,7alpha,12alpha,26-tetrol => H+ + NADPH + 3alpha,7alpha,12alpha-trihydroxy-5beta-cholestan-26-al  (mitochondrion)
   Genes: LOC100751584 and Fdx1 and Fdxr

57. 5-beta-cytochrome P450, family 27, subfamily A, polypeptide 1, EC 1.14.13.15
   H+ + o2 + NADPH + 3alpha,7alpha-dihydroxy-5beta-cholestane => h2o + NADP+ + 3alpha,7alpha,26-trihydroxy-5beta-cholestane  (mitochondrion)
   Genes: LOC100751584 and Fdx1 and Fdxr

58. alcohol dehydrogenase Bile acid biosynthesis EC:1.1.1.1
   NAD+ + 3alpha,7alpha,26-trihydroxy-5beta-cholestane <=> H+ + NADH + 3alpha,7alpha-dihydroxy-5beta-cholestan-26-al  (cytosol)
   Genes: LOC100767061 or Adh7 or Adh5

59. 3Alpha, 7Alpha-Dihydroxy-5Beta-Cholestan-26-Al:NAD+ Oxidoreductase Bile Acid Biosynthesis
   h2o + NAD+ + 3alpha,7alpha-dihydroxy-5beta-cholestan-26-al <=> 2 H+ + NADH + 3alpha,7alpha-dihydroxy-5beta-cholestanate  (cytosol)
   Genes: LOC100757658 or Aldh2 or Aldh1b1 or Aldh9a1 or Aldh7a1

60. RE1796
   NAD+ + 20-hydroxycholesterol <=> H+ + NADH + 7alpha-hydroxycholest-4-en-3-one  (mitochondrion)
   Genes: LOC100770922

61. RE1810
   2 NADP+ + 3alpha,7alpha-dihydroxy-5beta-cholestane <=> 2 H+ + 2 NADPH + 7alpha-hydroxycholest-4-en-3-one  (mitochondrion)

62. RE1835, EC 3.1.2.27
   h2o + chenodeoxycholoyl coenzyme a => H+ + CoA + chenodeoxycholate  (cytosol)
   Genes: Acot6 or LOC100753824 or Baat

63. Formation of 7-Ketolithocholate
   H+ + o2 + NADPH + chenodeoxycholate => 2 h2o + NADP+ + 7-ketolithocholate  (cytosol)
   Genes: Hsd17b10

64. RE1845, EC 2.3.1.65
   taurine c2h7no3s + chenodeoxycholoyl coenzyme a <=> CoA + taurochenodeoxycholate  (cytosol)
   Genes: Baat

65. Palmitoyl Coenzyme A Hydrolase
   h2o + propanoyl-coa <=> H+ + CoA + propionate (n-c3:0)  (cytosol)
   Genes: LOC100753259 or LOC100753824 or Acot7 or Baat or LOC100756541 or Them5 or Them4 or LOC100772859 or LOC100773433 or LOC118238884

66. Very-long-chain-fatty-acid-CoA ligase, EC 6.2.1.7
   CoA + atp c10h12n5o13p3 + 3alpha,7alpha-dihydroxy-5beta-cholestanate => diphosphate + amp c10h12n5o7p + 3alpha,7alpha-dihydroxy-5beta-cholestanoyl-coa  (peroxisome)
   Genes: Slc27a2

67. Very-long-chain-fatty-acid-CoA ligase, EC 6.2.1.7
   CoA + atp c10h12n5o13p3 + 3alpha,7alpha,12alpha-trihydroxy-5beta-cholestanoate => diphosphate + amp c10h12n5o7p + 3alpha,7alpha,12alpha-trihydroxy-5beta-cholestanoyl-coa  (peroxisome)
   Genes: Slc27a2

68. alpha-methylacyl-CoA racemase
   3alpha,7alpha,12alpha-trihydroxy-5beta-cholestanoyl-coa => 3alpha,7alpha,12alpha-trihydroxy-5beta-cholestanoyl-coa(s)  (peroxisome)
   Genes: LOC100758278

69. acyl-Coenzyme A oxidase 2, branched chain
   o2 + FADH2 + 3alpha,7alpha,12alpha-trihydroxy-5beta-cholestanoyl-coa(s) => 2 h2o + FAD + 3alpha,7alpha,12alpha-trihydroxy-5beta-cholest-24-enoyl-coa  (peroxisome)
   Genes: Acox2

70. (24R,25R)-3alpha,7alpha,12alpha,24-tetrahydroxy-5beta-cholestanoyl- CoA hydro-lyase
   h2o + 3alpha,7alpha,12alpha-trihydroxy-5beta-cholest-24-enoyl-coa => 3alpha,7alpha,12alpha,24-tetrahydroxy-5beta-cholestanoyl-coa  (peroxisome)
   Genes: Hsd17b4

71. hydroxysteroid (17-beta) dehydrogenase 4
   h2o + NADP+ + 3alpha,7alpha,12alpha-trihydroxy-5beta-cholest-24-enoyl-coa => H+ + NADPH + 3alpha,7alpha,12alpha-trihydroxy-5beta-24-oxocholestanoyl-coa  (peroxisome)
   Genes: Hsd17b4

72. acyl-Coenzyme A dehydrogenase family, member 9 Bile acid biosynthesis EC:1.3.3.6
   o2 + 3alpha,7alpha,12alpha-trihydroxy-5beta-cholestanoyl-coa => hydrogen peroxide + 3alpha,7alpha,12alpha-trihydroxy-5beta-cholest-24-enoyl-coa  (peroxisome)
   Genes: Acad9

73. Formation of Ursodeoxycholyl Coa
   atp c10h12n5o13p3 + CoA + ursodeoxycholate => amp c10h12n5o7p + diphosphate + ursodeoxycholyl coenzyme a  (cytosol)

74. Formation of Tauroursodeoxycholate
   taurine c2h7no3s + ursodeoxycholyl coenzyme a => CoA + tauroursodeoxycholate  (cytosol)
   Genes: Baat

75. Transport of Bile Acid, Tauroursodeoxycholate, Active Transport
   atp c10h12n5o13p3 [cytosol] + h2o [cytosol] + tauroursodeoxycholate [cytosol] => H+ [cytosol] + phosphate [cytosol] + adp c10h12n5o10p2 [cytosol] + tauroursodeoxycholate [extracellular space]
   Genes: Abcb11 or Abcc3 or Abcc2

Subsystem: BILE ACID SYNTHESIS